A KEGG organism pathway
Organism: Shewanella baltica OS185 (Prokaryotes > Bacteria > other Gammaproteobacteria > Shewanella)
The steps and any description are KEGG's general ones. This genome's genes are matched to them by orthology.

Reaction sequence 1
1. D-Fructose 6-phosphate => D-Glucosamine 6-phosphate. L-Glutamine + D-Fructose 6-phosphate <=> L-Glutamate + D-Glucosamine 6-phosphate (R00768, EC 2.6.1.16). Catalysed by glutamine---fructose-6-phosphate transaminase (isomerizing): Shew185_1145, Shew185_4360.
2. D-Glucosamine 6-phosphate => alpha-D-Glucosamine 1-phosphate. alpha-D-Glucosamine 1-phosphate <=> D-Glucosamine 6-phosphate (R02060, EC 5.4.2.10). Catalysed by phosphoglucosamine mutase: Shew185_2888, Shew185_3285.
3. alpha-D-Glucosamine 1-phosphate => N-Acetyl-alpha-D-glucosamine 1-phosphate. Acetyl-CoA + alpha-D-Glucosamine 1-phosphate <=> CoA + N-Acetyl-alpha-D-glucosamine 1-phosphate (R05332, EC 2.3.1.157). Catalysed by bifunctional UDP-N-acetylglucosamine pyrophosphorylase / glucosamine-1-phosphate N-acetyltransferase: Shew185_4363.
4. N-Acetyl-alpha-D-glucosamine 1-phosphate => UDP-N-acetyl-alpha-D-glucosamine. UTP + N-Acetyl-alpha-D-glucosamine 1-phosphate <=> Diphosphate + UDP-N-acetyl-alpha-D-glucosamine (R00416, EC 2.7.7.23). Catalysed by bifunctional UDP-N-acetylglucosamine pyrophosphorylase / glucosamine-1-phosphate N-acetyltransferase: Shew185_4363.
5. UDP-N-acetyl-alpha-D-glucosamine => UDP-N-acetyl-3-(1-carboxyvinyl)-D-glucosamine. Phosphoenolpyruvate + UDP-N-acetyl-alpha-D-glucosamine <=> UDP-N-acetyl-3-(1-carboxyvinyl)-D-glucosamine + Orthophosphate (R00660, EC 2.5.1.7). Catalysed by UDP-N-acetylglucosamine 1-carboxyvinyltransferase: Shew185_0698.
6. UDP-N-acetyl-3-(1-carboxyvinyl)-D-glucosamine => UDP-N-acetylmuramate. UDP-N-acetylmuramate + NAD+ <=> UDP-N-acetyl-3-(1-carboxyvinyl)-D-glucosamine + NADH + H+ (R03191, EC 1.3.1.98). Catalysed by UDP-N-acetylmuramate dehydrogenase: Shew185_0179. Alternatively: UDP-N-acetylmuramate + NADP+ <=> UDP-N-acetyl-3-(1-carboxyvinyl)-D-glucosamine + NADPH + H+ (R03192, EC 1.3.1.98). Catalysed by UDP-N-acetylmuramate dehydrogenase: Shew185_0179.

Reaction sequence 2
1. D-Ribulose 5-phosphate => D-Arabinose 5-phosphate. D-Arabinose 5-phosphate <=> D-Ribulose 5-phosphate (R01530, EC 5.3.1.13). Catalysed by arabinose-5-phosphate isomerase: Shew185_0691.
2. D-Arabinose 5-phosphate => 3-Deoxy-D-manno-octulosonate 8-phosphate. 3-Deoxy-D-manno-octulosonate 8-phosphate + Orthophosphate <=> Phosphoenolpyruvate + D-Arabinose 5-phosphate + H2O (R03254, EC 2.5.1.55). Catalysed by 2-dehydro-3-deoxyphosphooctonate aldolase (KDO 8-P synthase): Shew185_3608.
3. 3-Deoxy-D-manno-octulosonate 8-phosphate => 3-Deoxy-D-manno-octulosonate. 3-Deoxy-D-manno-octulosonate 8-phosphate + H2O <=> 3-Deoxy-D-manno-octulosonate + Orthophosphate (R03350, EC 3.1.3.45). Catalysed by 3-deoxy-D-manno-octulosonate 8-phosphate phosphatase (KDO 8-P phosphatase): Shew185_0690.
4. 3-Deoxy-D-manno-octulosonate => CMP-3-deoxy-D-manno-octulosonate. CTP + 3-Deoxy-D-manno-octulosonate <=> Diphosphate + CMP-3-deoxy-D-manno-octulosonate (R03351, EC 2.7.7.38). Catalysed by 3-deoxy-manno-octulosonate cytidylyltransferase (CMP-KDO synthetase): Shew185_2363.

Reaction sequence 3
1. D-Glucose 1-phosphate => dTDP-glucose. dTTP + D-Glucose 1-phosphate <=> Diphosphate + dTDP-glucose (R02328, EC 2.7.7.24). Catalysed by glucose-1-phosphate thymidylyltransferase: Shew185_2899.
2. dTDP-glucose => dTDP-4-oxo-6-deoxy-D-glucose. dTDP-glucose <=> dTDP-4-oxo-6-deoxy-D-glucose + H2O (R06513, EC 4.2.1.46). Catalysed by dTDP-glucose 4,6-dehydratase: Shew185_2900.
3. dTDP-4-oxo-6-deoxy-D-glucose <=> dTDP-4-dehydro-beta-L-rhamnose (R06514, EC 5.1.3.13). Catalysed by dTDP-4-dehydrorhamnose 3,5-epimerase: Shew185_2882, Shew185_2898.
4. dTDP-4-dehydro-beta-L-rhamnose => dTDP-L-rhamnose. dTDP-L-rhamnose + NADP+ <=> dTDP-4-dehydro-beta-L-rhamnose + NADPH + H+ (R02777, EC 1.1.1.133). Catalysed by dTDP-4-dehydrorhamnose reductase: Shew185_1468.

Reaction sequence 4
1. 1,6-Anhydro-N-acetyl-beta-muramate => N-Acetylmuramic acid 6-phosphate. ATP + 1,6-Anhydro-N-acetyl-beta-muramate + H2O <=> ADP + N-Acetylmuramic acid 6-phosphate (R12755, EC 2.7.1.170). Catalysed by anhydro-N-acetylmuramic acid kinase: Shew185_1212.
2. N-Acetylmuramic acid 6-phosphate => N-Acetylmuramate. N-Acetylmuramic acid 6-phosphate + H2O <=> N-Acetylmuramate + Orthophosphate (R11785, EC 3.1.3.105). Catalysed by N-acetyl-D-muramate 6-phosphate phosphatase: Shew185_2289.
3. N-Acetylmuramate => N-Acetylmuramic acid alpha-1-phosphate. N-Acetylmuramate + ATP <=> N-Acetylmuramic acid alpha-1-phosphate + ADP (R11024, EC 2.7.1.221). Catalysed by N-acetylmuramate 1-kinase: Shew185_1050.
4. N-Acetylmuramic acid alpha-1-phosphate => UDP-N-acetylmuramate. N-Acetylmuramic acid alpha-1-phosphate + UTP <=> UDP-N-acetylmuramate + Diphosphate (R11025, EC 2.7.7.99). Catalysed by N-acetyl-alpha-D-muramate 1-phosphate uridylyltransferase: Shew185_1051.

Reaction sequence 5
1. alpha-D-Glucose => alpha-D-Glucose 6-phosphate. ATP + alpha-D-Glucose <=> ADP + alpha-D-Glucose 6-phosphate (R01786, EC 2.7.1.2). Catalysed by glucokinase: Shew185_1397.
2. alpha-D-Glucose 6-phosphate => D-Glucose 1-phosphate. D-Glucose 1-phosphate <=> alpha-D-Glucose 6-phosphate (R00959, EC 5.4.2.2). Catalysed by phosphoglucomutase: Shew185_2146.
3. D-Glucose 1-phosphate => UDP-glucose. UTP + D-Glucose 1-phosphate <=> Diphosphate + UDP-glucose (R00289, EC 2.7.7.9). Catalysed by UTP--glucose-1-phosphate uridylyltransferase: Shew185_1478.

Reaction sequence 6
1. alpha-D-Galactose => alpha-D-Galactose 1-phosphate. ATP + alpha-D-Galactose <=> ADP + alpha-D-Galactose 1-phosphate (R01092, EC 2.7.1.6). Catalysed by galactokinase: Shew185_0634, Shew185_3336.
2. alpha-D-Galactose 1-phosphate => UDP-alpha-D-galactose. UDP-glucose + alpha-D-Galactose 1-phosphate <=> D-Glucose 1-phosphate + UDP-alpha-D-galactose (R00955, EC 2.7.7.12). Catalysed by UDPglucose--hexose-1-phosphate uridylyltransferase: Shew185_3337.

Reaction sequence 7
1. UDP-glucose => UDP-glucuronate. UDP-glucose + H2O + 2 NAD+ <=> UDP-glucuronate + 2 NADH + 2 H+ (R00286, EC 1.1.1.22). Catalysed by UDPglucose 6-dehydrogenase: Shew185_0568, Shew185_4328.
2. UDP-glucuronate <=> UDP-D-galacturonate (R01385, EC 5.1.3.6). Catalysed by UDP-glucuronate 4-epimerase: Shew185_4329.

Reaction sequence 8 (genes listed for only part of it)
1. Sedoheptulose 7-phosphate <=> D-glycero-beta-D-manno-Heptose 7-phosphate (R05645, EC 5.3.1.28). Catalysed by D-sedoheptulose 7-phosphate isomerase: Shew185_4071.
2. D-glycero-beta-D-manno-Heptose 7-phosphate => D-glycero-beta-D-manno-Heptose 1,7-bisphosphate. ATP + D-glycero-beta-D-manno-Heptose 7-phosphate <=> ADP + D-glycero-beta-D-manno-Heptose 1,7-bisphosphate (R05646, EC 2.7.1.167). Catalysed by D-beta-D-heptose 7-phosphate kinase / D-beta-D-heptose 1-phosphate adenosyltransferase: Shew185_0912.
3. D-glycero-beta-D-manno-Heptose 1,7-bisphosphate => D-glycero-beta-D-manno-Heptose 1-phosphate. D-glycero-beta-D-manno-Heptose 1,7-bisphosphate + H2O <=> D-glycero-beta-D-manno-Heptose 1-phosphate + Orthophosphate (R05647, EC 3.1.3.82). Catalysed by D-glycero-D-manno-heptose 1,7-bisphosphate phosphatase: Shew185_2667.
4. D-glycero-beta-D-manno-Heptose 1-phosphate => ADP-D-glycero-beta-D-manno-heptose. ATP + D-glycero-beta-D-manno-Heptose 1-phosphate <=> Diphosphate + ADP-D-glycero-beta-D-manno-heptose (R05644, EC 2.7.7.70). Catalysed by D-beta-D-heptose 7-phosphate kinase / D-beta-D-heptose 1-phosphate adenosyltransferase: Shew185_0912.
5. ADP-D-glycero-beta-D-manno-heptose => ADP-L-glycero-beta-D-manno-heptose. Reaction R05176. No gene is listed for this step.

Reaction sequence 9 (genes listed for only part of it)
1. Sedoheptulose 7-phosphate <=> D-glycero-alpha-D-manno-Heptose 7-phosphate (R09769, EC 5.3.1.28). Catalysed by D-sedoheptulose 7-phosphate isomerase: Shew185_4071.
2. D-glycero-alpha-D-manno-Heptose 7-phosphate => D-glycero-alpha-D-manno-Heptose 1,7-bisphosphate. Reaction R09770. No gene is listed for this step.
3. D-glycero-alpha-D-manno-Heptose 1,7-bisphosphate => D-glycero-alpha-D-manno-Heptose 1-phosphate. D-glycero-alpha-D-manno-Heptose 1,7-bisphosphate + H2O <=> D-glycero-alpha-D-manno-Heptose 1-phosphate + Orthophosphate (R09771, EC 3.1.3.83). Catalysed by D-glycero-D-manno-heptose 1,7-bisphosphate phosphatase: Shew185_2667.
4. D-glycero-alpha-D-manno-Heptose 1-phosphate => GDP-D-glycero-alpha-D-manno-heptose. Reaction R09772. No gene is listed for this step.

Reaction sequence 10 (genes listed for only part of it)
1. D-Mannose => D-Mannose 6-phosphate. Reaction R01326. No gene is listed for this step.
2. D-Mannose 6-phosphate <=> D-Mannose 1-phosphate (R01818, EC 5.4.2.8). Catalysed by phosphomannomutase: Shew185_1555, Shew185_2889.
3. D-Mannose 1-phosphate => GDP-mannose. GTP + D-Mannose 1-phosphate <=> Diphosphate + GDP-mannose (R00885, EC 2.7.7.13). Catalysed by mannose-1-phosphate guanylyltransferase: Shew185_2890.

Further reactions
UDP-2,4-diacetamido-2,4,6-trideoxy-beta-L-gulose => 2,4-Diacetamido-2,4,6-trideoxy-beta-L-gulose. UDP-2,4-diacetamido-2,4,6-trideoxy-beta-L-gulose + H2O <=> 2,4-Diacetamido-2,4,6-trideoxy-beta-L-gulose + UDP (R12564, EC 3.6.1.-). Catalysed by UDP-2,4-diacetamido-2,4,6-trideoxy-beta-L-gulopyranose hydrolase / UDP-2-acetamido-4-(D-alanylamino)-2,4,6-trideoxy-alpha-D-mannopyranose hydrolase: Shew185_2982.
UDP-2-acetamido-4-(D-alanylamino)-2,4,6-trideoxy-alpha-D-mannopyranose => 2-Acetamido-4-(D-alanylamino)-2,4,6-trideoxy-D-mannopyranose. UDP-2-acetamido-4-(D-alanylamino)-2,4,6-trideoxy-alpha-D-mannopyranose + H2O <=> 2-Acetamido-4-(D-alanylamino)-2,4,6-trideoxy-D-mannopyranose + UDP (R12559, EC 3.6.1.-). Catalysed by UDP-2,4-diacetamido-2,4,6-trideoxy-beta-L-gulopyranose hydrolase / UDP-2-acetamido-4-(D-alanylamino)-2,4,6-trideoxy-alpha-D-mannopyranose hydrolase: Shew185_2982.
UDP-N-acetyl-alpha-D-glucosamine <=> UDP-N-acetyl-D-mannosamine (R00420, EC 5.1.3.14). Catalysed by UDP-N-acetylglucosamine 2-epimerase (non-hydrolysing): Shew185_2978.
UDP-glucose <=> UDP-alpha-D-galactose (R00291, EC 5.1.3.2). Catalysed by UDP-glucose 4-epimerase: Shew185_1477, Shew185_3334.
D-Glucose 1-phosphate => ADP-glucose. ATP + D-Glucose 1-phosphate <=> Diphosphate + ADP-glucose (R00948, EC 2.7.7.27). Catalysed by glucose-1-phosphate adenylyltransferase: Shew185_1324.
alpha-D-Glucose 6-phosphate <=> D-Fructose 6-phosphate (R13199, EC 5.3.1.9). Catalysed by glucose-6-phosphate isomerase: Shew185_1110.
N-Acetyl-D-glucosamine => N-Acetyl-alpha-D-glucosamine 1-phosphate. N-Acetyl-D-glucosamine + ATP <=> N-Acetyl-alpha-D-glucosamine 1-phosphate + ADP (R08968, EC 2.7.1.162, 2.7.1.-). Catalysed by N-acetylmuramate 1-kinase: Shew185_1050.
D-Fructose => D-Fructose 6-phosphate. ATP + D-Fructose <=> ADP + D-Fructose 6-phosphate (R00760, EC 2.7.1.4). Catalysed by fructokinase: Shew185_0064, Shew185_1186, Shew185_1470.

Name of this pathway: Biosynthesis of nucleotide sugars - Shewanella baltica OS185
KEGG pathway sbm01250
Class: Pathway map

Modules complete in this genome
CMP-KDO biosynthesis, ribulose-5P => CMP-KDO (M00063)
UDP-Glc biosynthesis, Glc => UDP-Glc (M00549)
UDP-Gal biosynthesis, Gal => UDP-Gal (M00554)
dTDP-L-Rha biosynthesis, Glc-1P => dTDP-L-Rha (M00793)
UDP-GlcNAc biosynthesis, prokaryotes, Fru-6P => UDP-GlcNAc (M00909)
UDP-MurNAc biosynthesis, Fru-6P => UDP-MurNAc (M00995)
UDP-GlcA/GalA biosynthesis, UDP-Glc => UDP-GlcA => UDP-GalA (M00999)
UDP-MurNAc biosynthesis, anhMurNAc => UDP-MurNAc (M00996)
